Amino Acid Metabolism in Achromobacter xylosoxidans
Subsystem of Achromobacter xylosoxidans GCA_001299215.1 (cristalzucsd/Achromobacter_xylosoxidans), a genome-scale metabolic model of Achromobacter xylosoxidans. It holds 4 reactions.
The model file names no subsystems; reactions are grouped by the subsystem or pathway that their identifiers have in BiGG, VMH, KEGG or MetaCyc, so a group may be only a fragment of its pathway.

reaction | equation | compartment | EC | gene rule | PMID
AMPEP8: Aminopeptidase | H2O + Gly glu L <-> L-Glutamate + Glycine | cytoplasm | - | - | -
AMPEP12: Aminopeptidase | H2O + Gly asn L <-> Glycine + L-Asparagine | cytoplasm | - | - | -
AMPEP11: Aminopeptidase | H2O + Gly pro L -> Glycine + L-Proline | cytoplasm | - | - | -
AMPEP13: Aminopeptidase | H2O + Ala L asp L <-> L-Aspartate + L-Alanine | cytoplasm | - | - | -